SRR9274829.asm1 (Gibbons-Lab/2021_microbiome_course_data): Iron uptake and metabolism
Organism: an organism or community that the file does not name
6 reactions and 2 genes.
The model file names no subsystems; reactions are grouped by the subsystem or pathway that their identifiers have in BiGG, VMH, KEGG or MetaCyc, so a group may be only a fragment of its pathway.

reaction | equation | compartment | EC | gene rule | PMID
FE3DCIT2abcpp: Iron transport from ferric dicitrate via ABC system  periplasm | ATP [cytosol] + Fe(III)dicitrate [periplasm] + H2O [cytosol] -> ADP [cytosol] + Fe(III)dicitrate [cytosol] + H+ [cytosol] + Phosphate [cytosol] | several | - | k141_33_37 | -
FE3DCITCH: Ferric dicitrate chelation | 2 Citrate + Iron (Fe3+) <-> Fe(III)dicitrate | cytosol | - | none (spontaneous) | -
FE3PYOVD2tonex: Ferrypioverdine  Pputida specific  Ton dependent transport | Ferrypyoverdine P putida KT2440 specific [extracellular space] + H+ [periplasm] -> Ferrypyoverdine P putida KT2440 specific [periplasm] + H+ [cytosol] | several | - | - | -
FE3PYOVDDR2: Ferrypyoverdine  dissociation reduction  Pputida specific | 2 Ferrypyoverdine P putida KT2440 specific + Reduced pyrroloquinoline-quinone <-> 2 Fe2+ + 2 H+ + Pyrroloquinoline-quinone + 2 Pyoverdine P putida specific | periplasm | - | - | -
PYOVD2tex: Pyoverdine export system | ATP [cytosol] + H2O [cytosol] + Pyoverdine P putida specific [periplasm] -> ADP [cytosol] + H+ [cytosol] + Phosphate [cytosol] + Pyoverdine P putida specific [extracellular space] | several | - | k141_0_50 | -
FE3PYOVDL2: Ferripyoverdine complex formation  P putida KT2440 specific | Iron (Fe3+) + Pyoverdine P putida specific <-> Ferrypyoverdine P putida KT2440 specific | extracellular space | - | none (spontaneous) | -